1261070.4 (emmamglass/bacterialvaginosis_interactions): Taurine and hypotaurine metabolism
Organism: Gardnerella vaginalis JCP8481B
3 reactions and 2 genes.
The model file names no subsystems; reactions are grouped by the subsystem or pathway that their identifiers have in BiGG, VMH, KEGG or MetaCyc, so a group may be only a fragment of its pathway.
The model names genes by KEGG entries, such as gva:HMPREF0424_0623. These are probably homologs, not this organism's own genes.

reaction | equation | compartment | EC | gene rule | PMID
Acetate Kinase (Ec:2.7.2.1) | Acetate + ATP ⇌ Acetylphosphate + ADP | cytosol | 2.7.2.1, 2.7.2.15 | gva:HMPREF0424_0623 | -
Acetyl-Coa:Phosphate Acetyltransferase | Phosphate + Acetyl-CoA ⇌ CoA + Acetylphosphate | cytosol | 2.3.1.8 | gva:HMPREF0424_0624 | -
Cysteamine:oxygen oxidoreductase | Cysteamine + O2 ⇌ Hypotaurine + H+ | cytosol | 1.13.11.19 | - | -